A KEGG organism pathway
Organism: Microbacterium sp. 1.5R (Prokaryotes > Bacteria > Actinomycetota > Microbacterium)
Genes are placed on KEGG's reference pathway by orthology. The organism may not use every step.

Reactions
L-Tyrosine <=> 3-(4-Hydroxyphenyl)pyruvate. L-Tyrosine + 2-Oxoglutarate <=> 3-(4-Hydroxyphenyl)pyruvate + L-Glutamate (R00734, EC 2.6.1.1, 2.6.1.9). Catalysed by aspartate aminotransferase: BMW26_12950; histidinol-phosphate aminotransferase: BMW26_11170, BMW26_16795.
Prephenate => 3-(4-Hydroxyphenyl)pyruvate. Prephenate + NAD+ <=> 3-(4-Hydroxyphenyl)pyruvate + CO2 + NADH + H+ (R01728, EC 1.3.1.12). Catalysed by prephenate dehydrogenase: BMW26_10910.

This pathway is Novobiocin biosynthesis - Microbacterium sp. 1.5R.
KEGG pathway micr00401
Class: Metabolism > Biosynthesis of other secondary metabolites
